One subsystem of AGORA2 Enterococcus faecalis UAA823, a genome-scale metabolic model of Enterococcus faecalis UAA823, version 2.01: 3 reactions and 5 genes.

1. Acetyl Coenzyme A Carboxylase, EC 6.4.1.2
   Acetyl-CoA + ATP + Bicarbonate → ADP + H+ + Malonyl-CoA + phosphate  (cytosol)
   Genes: SC9_RS04310
   Rhea 11311; KEGG R00742; MetaNetX MNXR95219

2. Malonyl Coenzyme A-Acp Transacylase, EC 2.3.1.85
   acyl carrier protein + Malonyl-CoA ⇌ CoA + Malonyl-[acyl-carrier protein]  (cytosol)
   Genes: SC9_RS19505
   MetaNetX MNXR35619

3. Acetyl Coenzyme A Acp Transacylase, EC 2.3.1.38
   acyl carrier protein + Acetyl-CoA ⇌ Acetyl-ACP + CoA  (cytosol)
   Genes: (SC9_RS19495 or SC9_RS07500) and SC9_RS19520
   MetaNetX MNXR35617

Subsystem: Fatty acid oxidation